One subsystem of KB1 (AGStecher/OMM12-Resource), a genome-scale metabolic model of Enterococcus faecalis: 4 reactions and 2 genes.

reaction | equation | compartment | EC | gene rule | PMID
Maltose:phosphate 1-beta-D-glucosyltransferase | Phosphate + Maltose -> D-Glucose + beta-D-Glucose 1-phosphate | cytosol | 2.4.1.8 | QQR11668_1 | -
beta-D-Glucose 1-phosphate 1,6-phosphomutase | beta-D-Glucose 1-phosphate <-> beta-D-Glucose 6-phosphate | cytosol | 5.4.2.6 | QQR11667_1 | -
Maltose:phosphate 1-beta-D-glucosyltransferase | Phosphate + beta-Maltose -> beta-D-Glucose 1-phosphate + ALPHA-D-GLUCOSE | cytosol | 2.4.1.8 | QQR11668_1 | -
Maltose:phosphate 1-beta-D-glucosyltransferase | Phosphate + Maltose -> beta-D-Glucose 1-phosphate + ALPHA-D-GLUCOSE | cytosol | 2.4.1.8 | QQR11668_1 | -

Subsystem: maltose degradation